SRR9220687.asm1 (Gibbons-Lab/2021_microbiome_course_data): Transport, Outer Membrane
Organism: an organism or community that the file does not name
24 reactions.
The model file names no subsystems; reactions are grouped by the subsystem or pathway that their identifiers have in BiGG, VMH, KEGG or MetaCyc, so a group may be only a fragment of its pathway.

reaction | equation | compartment | EC | gene rule | PMID
14GLUCANtexi: 1,4-alpha-D-glucan transport via diffusion (extracellular to periplasm) irreversible | 1,4-alpha-D-glucan [extracellular space] → 1,4-alpha-D-glucan [periplasm] | several | 2.4.1.161 | - | -
25DKGLCNtex: 2 5 diketo D gluconate transport via diffusion  extracellular to periplasm | 2,5-diketo-D-gluconate [extracellular space] ⇌ 2,5-diketo-D-gluconate [periplasm] | several | - | - | -
3OXOADPt_ex: 3OXOADPt LPAREN ex RPAREN | 3-Oxoadipate [extracellular space] ⇌ 3-Oxoadipate [periplasm] | several | - | - | -
3_4DHBZt2: Protocatechuate outher membrane transport | 3,4-Dihydroxybenzoate [extracellular space] ⇌ 3,4-Dihydroxybenzoate [periplasm] | several | - | - | -
4HBZtex: 4-Hydroxybenzoate transport (extracellular) | 4-Hydroxybenzoate [extracellular space] ⇌ 4-Hydroxybenzoate [periplasm] | several | - | - | -
4OXPTNtex: 4 Oxopentanoate transport via diffusion | 4 Oxopentanoate [extracellular space] ⇌ 4 Oxopentanoate [periplasm] | several | - | - | -
ADNtex: Adenosine transport via diffusion (extracellular to periplasm) | Adenosine [extracellular space] ⇌ Adenosine [periplasm] | several | - | - | -
BZALCtex: Benzyl alcohol transport via diffusion (extraorganism to periplasm) | Benzyl alcohol [periplasm] ⇌ Benzyl alcohol [extracellular space] | several | - | - | -
COt_1: Co transport via diffusion (extracellular to periplasm) | Carbon monoxide [extracellular space] ⇌ Carbon monoxide [periplasm] | several | - | none (spontaneous) | -
CREATtex: Creatine transport via diffusion  extracellular to periplasm | Creatine cytosol [extracellular space] ⇌ Creatine cytosol [periplasm] | several | - | - | -
CRTNtex: Creatinine transport via diffusion  extracellular to periplasm | Creatinine [extracellular space] ⇌ Creatinine [periplasm] | several | - | - | -
FE3DCITtonex: Ferric-dicitrate transport via ton system (extracellular) | Fe(III)dicitrate [extracellular space] + H+ [periplasm] → Fe(III)dicitrate [periplasm] + H+ [cytosol] | several | - | - | -
FEENTERtonex: Fe-enterobactin transport via ton system (extracellular) | Fe-enterobactin [extracellular space] + H+ [periplasm] → Fe-enterobactin [periplasm] + H+ [cytosol] | several | - | - | -
GLUTARtex: Glutarate transport via diffusion  extracellular to periplasm | Glutarate [extracellular space] ⇌ Glutarate [periplasm] | several | - | - | -
HCO3tex: Bicarbonate transport via diffusion (extracellular to periplasm) | Bicarbonate [extracellular space] ⇌ Bicarbonate [periplasm] | several | - | - | -
MALTtexi: MaltoseMaltotriose transport via diffusion (extracellular to periplasm) irreversible | Maltose [extracellular space] → Maltose [periplasm] | several | - | - | -
PEALtex: Phenylethanol transport difusion | Phenylethyl alcohol [extracellular space] ⇌ Phenylethyl alcohol [periplasm] | several | - | - | -
RHA100tex: R 3 Hydroxy acid transport diffusion C100  extracellular to periplasm | 3 hydroxydecanoic acid [periplasm] ⇌ 3 hydroxydecanoic acid [extracellular space] | several | - | - | -
RHA101tex: R 3 Hydroxy acid transport diffusion C101  extracellular to periplasm | 3 Hydroxy 4Z decenic acid [periplasm] ⇌ 3 Hydroxy 4Z decenic acid [extracellular space] | several | - | - | -
RHA140tex: R 3 Hydroxy acid transport diffusion C140  extracellularperiplasm | 3 Hydroxytetradecanoic acid [periplasm] ⇌ 3 Hydroxytetradecanoic acid [extracellular space] | several | - | - | -
RHA80tex: R 3 Hydroxy acid transport diffusion C80  extracellular to periplasm | 3 hydroxyoctanoic acid [periplasm] ⇌ 3 hydroxyoctanoic acid [extracellular space] | several | - | - | -
SALCHS4FEtonex: Salmochelin S4 Fe III transport via ton system extracellular | H+ [periplasm] + Salmochelin-S4-Fe-III [extracellular space] → H+ [cytosol] + Salmochelin-S4-Fe-III [periplasm] | several | - | - | -
TNTtex: Trinitrotoluene transport via diffusion  extracellular to periplasm  irreversible | 2 4 6 Trinitrotoluene [extracellular space] → 2 4 6 Trinitrotoluene [periplasm] | several | - | - | -
URItex: Uridine transport via diffusion (extracellular to periplasm) | Uridine [extracellular space] ⇌ Uridine [periplasm] | several | - | - | -